SRR9206035.asm1 (Gibbons-Lab/2021_microbiome_course_data): Heavy Metal Tolerance
Organism: an organism or community that the file does not name
4 reactions and 2 genes.
The model file names no subsystems; reactions are grouped by the subsystem or pathway that their identifiers have in BiGG, VMH, KEGG or MetaCyc, so a group may be only a fragment of its pathway.

1. Cadmium  Cd2  transport out via proton antiport  cytosolexternal
   Cadmium [cytosol] + H+ [periplasm] → Cadmium [extracellular space] + H+ [cytosol]
   Genes: k141_62_54

2. Cadmium  Cd2  transport out via proton antiport  periplasmexternal
   Cadmium [periplasm] + H+ [periplasm] → Cadmium [extracellular space] + H+ [cytosol]
   Genes: k141_62_54

3. Zinc  Zn2  transport out via proton antiport  cytosolexternal
   H+ [periplasm] + Zinc [cytosol] → H+ [cytosol] + Zinc [extracellular space]
   Genes: k141_13_4 or k141_62_54

4. Zinc  Zn2  transport out via proton antiport  periplasmexternal
   H+ [periplasm] + Zinc [periplasm] → H+ [cytosol] + Zinc [extracellular space]
   Genes: k141_13_4 or k141_62_54